bin56_SPAdes_re-assembly_contigs.fa_assembly.RAST.mdl (vicru93/Community-scale-metabolic-modelling-in-AD): Transport, Mitochondrial
Organism: an organism or community that the file does not name
3 reactions.
The model file names no subsystems; reactions are grouped by the subsystem or pathway that their identifiers have in BiGG, VMH, KEGG or MetaCyc, so a group may be only a fragment of its pathway.

reaction | equation | compartment | EC | gene rule | PMID
ethanol transport via diffusion (extracellular to periplasm) | Ethanol [cytosol] <-> Ethanol [extracellular space] | several | - | - | -
acetaldehyde transport via diffusion (extracellular to periplasm) | Acetaldehyde [cytosol] <-> Acetaldehyde [extracellular space] | several | - | - | -
CoA transporter | CoA [extracellular space] -> CoA [cytosol] | several | - | - | -